Folate biosynthesis in an organism or community that the file does not name
Subsystem of Model Exported from COBRA Toolbox (JunGeng/Microbiota-D3), a genome-scale metabolic model of an organism or community that the file does not name. It holds 11 reactions and 10 genes.
The model file names no subsystems; reactions are grouped by the subsystem or pathway that their identifiers have in BiGG, VMH, KEGG or MetaCyc, so a group may be only a fragment of its pathway.

1. Tetrahydrofolate:L-glutamate gamma-ligase (ADP-forming) (R00942), EC 6.3.2.17
   ATP + L-Glutamate + Tetrahydrofolate → ADP + Phosphate + H+ + THF-L-glutamate  (cytosol)
   Genes: SMU_839 or SMU_967

2. Tetrahydrofolyl-[Glu](n):L-glutamate gamma-ligase (ADP-forming) (R04241), EC 6.3.2.17
   ATP + L-Glutamate + THF-L-glutamate → ADP + Phosphate + H+ + Tetrahydropteroyltri-L-glutamate  (cytosol)
   Genes: SMU_839 or SMU_967

3. 2-Amino-4-hydroxy-6-(erythro-1,2,3-trihydroxypropyl) (R04620), EC 3.1.3.1
   3 H2O + 7,8-Dihydroneopterin 3-triphosphate → 3 Phosphate + 3 H+ + Dihydroneopterin  (cytosol)
   Genes: SMU_Gap2

4. 2-Amino-4-hydroxy-6-(D-erythro-1,2,3-trihydroxypropyl)-7,8- (R03504), EC 4.1.2.25
   Dihydroneopterin → Glycolaldehyde + 6-hydroxymethyl dihydropterin  (cytosol)
   Genes: SMU_970

5. ATP:2-amino-4-hydroxy-6-hydroxymethyl-7,8-dihydropteridine (R03503), EC 2.7.6.3
   ATP + 6-hydroxymethyl dihydropterin → AMP + H+ + 7,8-Dihydropterin pyrophosphate  (cytosol)
   Genes: SMU_971

6. 2-Amino-4-hydroxy-6-hydroxymethyl-7,8-dihydropteridine- (R03067), EC 2.5.1.15
   4-Aminobenzoate + 7,8-Dihydropterin pyrophosphate → PPi + H+ + Dihydropteroate  (cytosol)
   Genes: SMU_969

7. 7,8-dihydropteroate:L-glutamate ligase (ADP-forming) (R02237), EC 6.3.2.12, 6.3.2.17
   ATP + L-Glutamate + Dihydropteroate → ADP + Phosphate + H+ + Dihydrofolate  (cytosol)
   Genes: SMU_839 or SMU_967

8. 6-carboxytetrahydropterin synthase (R09959), EC 4.1.2.50
   H2O + 7,8-Dihydroneopterin 3-triphosphate → H+ + Acetaldehyde + Triphosphate + 6-Carboxytetrahydropterin  (cytosol)
   Genes: SMU_917c

9. 6-carboxy-5,6,7,8-tetrahydropterin ammonia-lyase (R10002), EC 4.3.99.3
   H+ + 6-Carboxytetrahydropterin → Ammonium + 7-Carboxy-7-carbaguanine  (cytosol)
   Genes: SMU_916c

10. 7-carboxy-7-carbaguanine:ammonia ligase (ADP-forming) (R09978), EC 6.3.4.20
   ATP + Ammonium + 7-Carboxy-7-carbaguanine → H2O + ADP + Phosphate + H+ + 7-Cyano-7-carbaguanine  (cytosol)
   Genes: SMU_919c

11. queuine:NADP+ oxidoreductase (R07605), EC 1.7.1.13
   2 NADPH + 3 H+ + 7-Cyano-7-carbaguanine → 2 NADP + 7-Aminomethyl-7-carbaguanine  (cytosol)
   Genes: SMU_915c

Genes: SMU_839, SMU_967, SMU_969, SMU_971, SMU_970, SMU_Gap2, SMU_917c, SMU_916c, SMU_919c, SMU_915c